Aminoacyl-tRNA biosynthesis in an organism or community that the file does not name
Subsystem of Mergem of model_cgriseus translated to metanetx (mergem v1.1.0) (natJimenez/eukaryo_methods), a genome-scale metabolic model of an organism or community that the file does not name. It holds 40 reactions and 45 genes.
The model file names no subsystems; reactions are grouped by the subsystem or pathway that their identifiers have in BiGG, VMH, KEGG or MetaCyc, so a group may be only a fragment of its pathway.

1. ATP + L-Leucine + tRNA(Leu) <=> AMP + Diphosphate + L-Leucyl-tRNA, EC 6.1.1.4
   ATP + tRNA(Leu) + L-Leucine <-> Diphosphate + L-Leucyl-tRNA + AMP  (mitochondria)
   Genes: EGW05323_1 or EGW08356_1 or EGW05324_1

2. ATP + L-Asparagine + tRNA(Asn) <=> AMP + Diphosphate + L-Asparaginyl-tRNA(Asn), EC 6.1.1.22
   tRNA(Asn) + L-Asparagine + ATP <-> Diphosphate + L-Asparaginyl-tRNA(Asn) + AMP  (cytoplasmic)
   Genes: EGV99626_1 or EGW01918_1 or EGW03190_1

3. ATP + L-Aspartate + tRNA(Asn) <=> AMP + Diphosphate + L-Aspartyl-tRNA(Asn), EC 6.1.1.23
   tRNA(Asn) + ATP + L-Aspartate <-> Diphosphate + AMP + L-Aspartyl-tRNA(Asn)  (mitochondria)
   Genes: EGV93292_1

4. ATP + L-Serine + tRNA(Sec) <=> AMP + Diphosphate + L-Seryl-tRNA(Sec), EC 6.1.1.11
   ATP + L-Serine + tRNA(Sec) <-> Diphosphate + AMP + L-Seryl-tRNA(Sec)  (mitochondria)
   Genes: EGV93031_1 or EGW15135_1 or EGV93032_1

5. ATP + L-Phenylalanine + tRNA(Phe) <=> AMP + Diphosphate + L-Phenylalanyl-tRNA(Phe), EC 6.1.1.20
   ATP + L-Phenylalanine + tRNA(Phe) <-> Diphosphate + AMP + L-Phenylalanyl-tRNA(Phe)  (nuclear)
   Genes: EGW09386_1 or EGW13166_1 or EGV98231_1 or EGW15218_1 or EGW00613_1

6. ATP + Glycine + tRNA(Gly) <=> AMP + Diphosphate + Glycyl-tRNA(Gly), EC 6.1.1.14
   Glycine + tRNA(Gly) + ATP <-> Diphosphate + Glycyl-tRNA(Gly) + AMP  (cytoplasmic)
   Genes: EGW05197_1

7. ATP + L-Aspartate + tRNA(Asn) <=> AMP + Diphosphate + L-Aspartyl-tRNA(Asn)
   tRNA(Asn) + L-Aspartate + ATP <-> L-Aspartyl-tRNA(Asn) + Diphosphate + AMP  (cytoplasmic)

8. ATP + L-Tryptophan + tRNA(Trp) <=> AMP + Diphosphate + L-Tryptophanyl-tRNA(Trp), EC 6.1.1.2
   ATP + L-Tryptophan + tRNA(Trp) <-> L-Tryptophanyl-tRNA(Trp) + Diphosphate + AMP  (mitochondria)
   Genes: EGW09207_1 or EGW10788_1 or EGV91501_1

9. ATP + L-Isoleucine + tRNA(Ile) <=> AMP + Diphosphate + L-Isoleucyl-tRNA(Ile), EC 6.1.1.5
   L-Isoleucine + ATP + tRNA(Ile) <-> Diphosphate + L-Isoleucyl-tRNA(Ile) + AMP  (cytoplasmic)
   Genes: EGV99798_1 or I79_000083

10. ATP + L-Phenylalanine + tRNA(Phe) <=> AMP + Diphosphate + L-Phenylalanyl-tRNA(Phe), EC 6.1.1.20
   L-Phenylalanine + ATP + tRNA(Phe) <-> Diphosphate + AMP + L-Phenylalanyl-tRNA(Phe)  (cytoplasmic)
   Genes: EGW13166_1 or EGW09386_1 or EGW15218_1 or EGW00613_1 or EGV98231_1

11. ATP + L-Cysteine + tRNA(Cys) <=> AMP + Diphosphate + L-Cysteinyl-tRNA(Cys), EC 6.1.1.16
   ATP + L-Cysteine + tRNA(Cys) <-> Diphosphate + L-Cysteinyl-tRNA(Cys) + AMP  (mitochondria)
   Genes: EGW03843_1 or EGW13104_1

12. ATP + L-Arginine + tRNA(Arg) <=> AMP + Diphosphate + L-Arginyl-tRNA(Arg), EC 6.1.1.19
   ATP + L-Arginine + tRNA(Arg) <-> Diphosphate + L-Arginyl-tRNA(Arg) + AMP  (cytoplasmic)
   Genes: EGV96305_1

13. ATP + L-Valine + tRNA(Val) <=> AMP + Diphosphate + L-Valyl-tRNA(Val), EC 6.1.1.9
   tRNA(Val) + ATP + L-Valine <-> Diphosphate + AMP + L-Valyl-tRNA(Val)  (mitochondria)
   Genes: EGV95274_1 or EGW09071_1

14. tRNA(Asp) + L-Aspartate + ATP <=> L-Aspartyl-tRNA(Asp) + Diphosphate + AMP, EC 6.1.1.23
   ATP + L-Aspartate + tRNA(Asp) <-> L-Aspartyl-tRNA(Asp) + Diphosphate + AMP  (mitochondria)
   Genes: EGV93292_1

15. tRNA(Asp) + L-Aspartate + ATP <=> L-Aspartyl-tRNA(Asp) + Diphosphate + AMP, EC 6.1.1.12
   tRNA(Asp) + L-Aspartate + ATP <-> L-Aspartyl-tRNA(Asp) + Diphosphate + AMP  (cytoplasmic)
   Genes: EGW00950_1 or EGW10443_1

16. ATP + L-Tyrosine + tRNA(Tyr) <=> AMP + Diphosphate + L-Tyrosyl-tRNA(Tyr), EC 6.1.1.1
   tRNA(Tyr) + ATP + L-Tyrosine <-> Diphosphate + AMP + L-Tyrosyl-tRNA(Tyr)  (cytoplasmic)
   Genes: EGW08309_1 or EGW00102_1

17. ATP + L-Lysine + tRNA(Lys) <=> AMP + Diphosphate + L-Lysyl-tRNA, EC 6.1.1.6
   ATP + L-Lysine + tRNA(Lys) <-> Diphosphate + AMP + L-Lysyl-tRNA  (mitochondria)
   Genes: EGW12975_1

18. ATP + L-Threonine + tRNA(Thr) <=> AMP + Diphosphate + L-Threonyl-tRNA(Thr), EC 6.1.1.3
   L-Threonine + tRNA(Thr) + ATP <-> Diphosphate + AMP + L-Threonyl-tRNA(Thr)  (cytoplasmic)
   Genes: EGV94801_1 or EGW00926_1 or EGW06562_1

19. ATP + L-Cysteine + tRNA(Cys) <=> AMP + Diphosphate + L-Cysteinyl-tRNA(Cys), EC 6.1.1.16
   L-Cysteine + tRNA(Cys) + ATP <-> Diphosphate + L-Cysteinyl-tRNA(Cys) + AMP  (cytoplasmic)
   Genes: EGW03843_1 or EGW13104_1

20. ATP + L-Alanine + tRNA(Ala) <=> AMP + Diphosphate + L-Alanyl-tRNA, EC 6.1.1.7
   L-Alanine + tRNA(Ala) + ATP <-> L-Alanyl-tRNA + Diphosphate + AMP  (cytoplasmic)
   Genes: EGW09512_1 or EGW01339_1

21. ATP + L-Tryptophan + tRNA(Trp) <=> AMP + Diphosphate + L-Tryptophanyl-tRNA(Trp), EC 6.1.1.2
   L-Tryptophan + tRNA(Trp) + ATP <-> Diphosphate + AMP + L-Tryptophanyl-tRNA(Trp)  (cytoplasmic)
   Genes: EGW10788_1 or EGW09207_1 or EGV91501_1

22. ATP + L-Proline + tRNA(Pro) <=> AMP + Diphosphate + L-Prolyl-tRNA(Pro), EC 6.1.1.15
   ATP + L-Proline + tRNA(Pro) <-> L-Prolyl-tRNA(Pro) + Diphosphate + AMP  (mitochondria)
   Genes: I79_000086 or I79_000995

23. ATP + L-Methionine + tRNA(Met) <=> AMP + Diphosphate + L-Methionyl-tRNA, EC 6.1.1.10
   L-Methionine + tRNA(Met) + ATP <-> Diphosphate + AMP + L-Methionyl-tRNA  (cytoplasmic)
   Genes: EGW02275_1 or EGW00780_1

24. ATP + L-Lysine + tRNA(Lys) <=> AMP + Diphosphate + L-Lysyl-tRNA
   L-Lysine + tRNA(Lys) + ATP <-> L-Lysyl-tRNA + Diphosphate + AMP  (cytoplasmic)

25. ATP + L-Phenylalanine + tRNA(Phe) <=> AMP + Diphosphate + L-Phenylalanyl-tRNA(Phe), EC 6.1.1.20
   ATP + L-Phenylalanine + tRNA(Phe) <-> Diphosphate + AMP + L-Phenylalanyl-tRNA(Phe)  (mitochondria)
   Genes: EGW15218_1 or EGW09386_1 or EGW00613_1 or EGW13166_1 or EGV98231_1

26. ATP + L-Serine + tRNA(Ser) <=> AMP + Diphosphate + L-Seryl-tRNA(Ser), EC 6.1.1.11
   L-Serine + tRNA(Ser) + ATP <-> Diphosphate + AMP + L-Seryl-tRNA(Ser)  (cytoplasmic)
   Genes: EGV93032_1 or EGV93031_1 or EGW15135_1

27. ATP + L-Valine + tRNA(Val) <=> AMP + Diphosphate + L-Valyl-tRNA(Val)
   tRNA(Val) + L-Valine + ATP <-> Diphosphate + L-Valyl-tRNA(Val) + AMP  (cytoplasmic)

28. ATP + L-Serine + tRNA(Ser) <=> AMP + Diphosphate + L-Seryl-tRNA(Ser), EC 6.1.1.11
   tRNA(Ser) + ATP + L-Serine <-> Diphosphate + L-Seryl-tRNA(Ser) + AMP  (mitochondria)
   Genes: EGV93032_1 or EGW15135_1 or EGV93031_1

29. ATP + L-Leucine + tRNA(Leu) <=> AMP + Diphosphate + L-Leucyl-tRNA, EC 6.1.1.4
   L-Leucine + ATP + tRNA(Leu) <-> Diphosphate + AMP + L-Leucyl-tRNA  (cytoplasmic)
   Genes: EGW05323_1 or EGW05324_1 or EGW08356_1

30. ATP + L-Serine + tRNA(Sec) <=> AMP + Diphosphate + L-Seryl-tRNA(Sec), EC 6.1.1.11
   tRNA(Sec) + L-Serine + ATP <-> L-Seryl-tRNA(Sec) + Diphosphate + AMP  (cytoplasmic)
   Genes: EGV93031_1 or EGW15135_1 or EGV93032_1

31. ATP + L-Histidine + tRNA(His) <=> AMP + Diphosphate + L-Histidyl-tRNA(His), EC 6.1.1.21
   ATP + tRNA(His) + L-Histidine <-> Diphosphate + AMP + L-Histidyl-tRNA(His)  (mitochondria)
   Genes: EGW09259_1 or EGW09258_1 or EGW09257_1

32. ATP + L-Methionine + tRNA(Met) <=> AMP + Diphosphate + L-Methionyl-tRNA, EC 6.1.1.10
   ATP + L-Methionine + tRNA(Met) <-> L-Methionyl-tRNA + Diphosphate + AMP  (mitochondria)
   Genes: EGW02275_1 or EGW00780_1

33. ATP + L-Proline + tRNA(Pro) <=> AMP + Diphosphate + L-Prolyl-tRNA(Pro), EC 6.1.1.15
   tRNA(Pro) + ATP + L-Proline <-> Diphosphate + AMP + L-Prolyl-tRNA(Pro)  (cytoplasmic)
   Genes: I79_000086 or I79_000995

34. ATP + L-Histidine + tRNA(His) <=> AMP + Diphosphate + L-Histidyl-tRNA(His), EC 6.1.1.21
   L-Histidine + tRNA(His) + ATP <-> Diphosphate + L-Histidyl-tRNA(His) + AMP  (cytoplasmic)
   Genes: EGW09259_1 or EGW09257_1 or EGW09258_1

35. ATP + L-Cysteine + tRNA(Cys) <=> AMP + Diphosphate + L-Cysteinyl-tRNA(Cys), EC 6.1.1.16
   tRNA(Cys) + ATP + L-Cysteine <-> Diphosphate + AMP + L-Cysteinyl-tRNA(Cys)  (nuclear)
   Genes: EGW13104_1 or EGW03843_1

36. tRNA(Asp) + L-Aspartate + ATP <=> L-Aspartyl-tRNA(Asp) + Diphosphate + AMP, EC 6.1.1.12
   ATP + L-Aspartate + tRNA(Asp) <-> Diphosphate + AMP + L-Aspartyl-tRNA(Asp)  (nuclear)
   Genes: EGW10443_1 or EGW00950_1

37. Glutaminyl-tRNA + L-Glutamate + Orthophosphate + ADP <=> L-Glutamyl-tRNA(Gln) + L-Glutamine + ATP + H2O, EC 6.3.5.7
   Glutaminyl-tRNA + ADP + L-Glutamate + Orthophosphate <-> L-Glutamine + L-Glutamyl-tRNA(Gln) + H2O + ATP  (peroxisome)
   Genes: EGV98823_1

38. ATP + L-Threonine + tRNA(Thr) <=> AMP + Diphosphate + L-Threonyl-tRNA(Thr), EC 6.1.1.3
   ATP + L-Threonine + tRNA(Thr) <-> Diphosphate + L-Threonyl-tRNA(Thr) + AMP  (mitochondria)
   Genes: EGW06562_1 or EGW00926_1 or EGV94801_1

39. ATP + L-Glutamine + tRNA(Gln) <=> AMP + Diphosphate + Glutaminyl-tRNA, EC 6.1.1.18
   L-Glutamine + ATP + tRNA(Gln) <-> Glutaminyl-tRNA + Diphosphate + AMP  (cytoplasmic)
   Genes: EGW10485_1

40. Glutaminyl-tRNA + L-Glutamate + Orthophosphate + ADP <=> L-Glutamyl-tRNA(Gln) + L-Glutamine + ATP + H2O
   Glutaminyl-tRNA + ADP + Orthophosphate + L-Glutamate <-> L-Glutamine + L-Glutamyl-tRNA(Gln) + ATP + H2O  (cytoplasmic)

Genes: EGW05323_1, EGW08356_1, EGW05324_1, EGV99626_1, EGW01918_1, EGW03190_1, EGV93292_1, EGW10485_1, EGV93031_1, EGW15135_1, EGV93032_1, EGW09386_1, EGW13166_1, EGV98231_1, EGW15218_1, EGW00613_1, EGW05197_1, EGW09207_1, EGW10788_1, EGV91501_1, EGV99798_1, I79_000083, EGW03843_1, EGW13104_1, EGV96305_1, EGV95274_1, EGW09071_1, EGW00950_1, EGW10443_1, EGW08309_1, EGW00102_1, EGW12975_1, EGV94801_1, EGW00926_1, EGW06562_1, EGW09512_1, EGW01339_1, I79_000086, I79_000995, EGW02275_1, EGW00780_1, EGW09259_1, EGW09258_1, EGW09257_1, EGV98823_1